AGORA2 Escherichia coli O121 H19 str MT 2: Exchange/demand reaction
Organism: Escherichia coli O121 H19 str MT 2
578 reactions and 103 genes.

- ATP + H2O -> ADP + H+ + phosphate in the cytosol. Demand for ATP, Cytosolic, no gene assigned. MetaNetX MNXR892.
- -> DNA replication in the cytosol. DNA replication, encoded by KES_RS0119400 and KES_RS0119165 and KES_RS0104635 and KES_RS0106175 and unknown genes and KES_RS0114685 and KES_RS0105145 and KES_RS0123205 and unknown genes and KES_RS0110070 and unknown gene and KES_RS0111240 and KES_RS0114690 and KES_RS0119220 and KES_RS0108675 and KES_RS0101390 and KES_RS0100210 and KES_RS0114675 and KES_RS0120120.
- -> Protein biosynthesis in the cytosol. Protein biosynthesis, encoded by unknown gene and KES_RS0114910 and KES_RS0124860 and KES_RS0103125 and KES_RS0113820 and KES_RS0103135 and KES_RS0113745 and KES_RS0103900 and KES_RS0115410 and KES_RS0101755 and KES_RS0103950 and KES_RS0120170 and (KES_RS0100515 or KES_RS0117030 or KES_RS0104630) and (KES_RS0110445 or KES_RS0112430) and KES_RS0113730 and KES_RS0113810 and KES_RS0103115 and KES_RS0113770 and KES_RS0122435 and KES_RS0101545 and KES_RS0105125 and KES_RS0109795 and KES_RS0103110 and KES_RS0105600 and unknown gene and KES_RS0113405 and KES_RS0113755 and KES_RS0114335 and KES_RS0113750 and unknown gene and KES_RS0113735 and KES_RS0122425 and KES_RS0113865 and KES_RS0113780 and KES_RS0115205 and KES_RS0113790 and KES_RS0125415 and KES_RS0113700 and KES_RS0107090 and KES_RS0113410 and unknown gene and KES_RS0123215 and KES_RS0107100 and KES_RS0113760 and KES_RS0115405 and KES_RS0109175 and KES_RS0113695 and KES_RS0105220 and KES_RS0113725 and KES_RS0122420 and KES_RS0125410 and KES_RS0113720 and KES_RS0122140 and KES_RS0113740 and KES_RS0114340 and KES_RS0113830 and KES_RS0114695 and KES_RS0113715 and KES_RS0108635 and KES_RS0113705 and KES_RS0102725 and KES_RS0103120 and KES_RS0113815 and KES_RS0113415 and KES_RS0115210 and (KES_RS0100510 or KES_RS0113805) and KES_RS0113795 and KES_RS0113710 and KES_RS0123990 and KES_RS0109985 and KES_RS0113775 and KES_RS0113765 and KES_RS0119395 and KES_RS0123975 and KES_RS0115510 and KES_RS0113785 and KES_RS0101540.
- -> RNA transcription in the cytosol. RNA transcription, encoded by KES_RS0109445 and unknown gene and KES_RS0113400 and KES_RS0113825 and KES_RS0119405 and KES_RS0119350 and KES_RS0113395 and KES_RS0123985 and KES_RS0114700 and unknown gene and KES_RS0104285 and unknown gene and KES_RS0115490.
Boundary reactions, cytosol, leaves the system: 4-Hydroxy-benzyl alcohol; 5-deoxyribose; 5-Methylthio-D-ribose; S-Adenosyl-4-methylthio-2-oxobutanoate; glycolaldehyde; Hydroquinone; Sodium; Biotin; 5-Deoxyadenosine; glycine betaine; KDO(2)-lipid IV(A) with laurate; [ThiS protein].
Boundary reactions, cytosol, both ways: 4,5-dihydroxy-2,3-pentanedione; Produced biomass; Peptidoglycan polymer (n-1 subunits); 5,6-Dimethylbenzimidazole; Sulfur; Thiocarboxy-[ThiS protein].
Boundary reactions, extracellular space, both ways: 1,5-Diaminopentane; 1-hydroxy S-ibuprofen; 1-hydroxy S-ibuprofen-glucuronide; 1-OH-midazolam-glucuronide; 1-OH-midazolam; 2-Dehydro-3-deoxy-D-gluconate; 2-Demethylmenaquinone 8; 2-hydroxy-atorvastatin-acid / ortho-hydroxy-atorvastatin acid; 2-hydroxy-atorvastatin-acyl-glucuronide; 2-hydroxy-atorvastatin-lactone / ortho-hydroxy-atorvastatin lactone; 2-hydroxy-atorvastatin-lactone-glucuronide; 2-hydroxy-S-ibuprofen; 2-hydroxy S-ibuprofen-glucuronide; 2-Hydroxyphenylacetate; 2-Oxobutanoate; 2-Hydroxycarbamazepine; 2-Hydroxy Carbamazepine Glucuronide; 2-Hydroxymetronidazole; 2-Hydroxymetronidazole Glucuronide; (3,4-dihydroxyphenyl)acetate; L-dopa; 3-hydroxy S-ibuprofen; 3-hydroxy S-ibuprofen-glucuronide; 3-Hydroxyphenylacetate; 3-methoxy-acetaminophen; 3-Hydroxycarbamazepine; 3-Hydroxy Carbamazepine Glucuronide; 3-Hydroxydesloratadine; 3-Hydroxydesloratadine Glucuronide; 3-Hydroxy N-Desethylamiodarone (3-Hydroxy_MDEA) (M8); 3-Hydroxy N-Desethylamiodarone Glucuronide (3-Hydroxy_MDEA_Glc) (M15); 3-Hydroxymorphinan; 3-Hydroxymorphinan O-Glucuronide; 4-Aminobutanoate; 4-Aminobenzoate; 4-Dehydroxytempol; 4-Dehydroxytempol 1-O-Glucuronide; 4-OH-midazolam-glucuronide; 4-Hydroxydiclofenac; 4-Hydroxydiclofenac Glucuronide; 4-Hydroxybenzyl Ketoprofen; 4-Hydroxybenzyl Ketoprofen Glucuronide; 4-Hydroxy Levamisole (M1); 4-Hydroxy Levamisole Glucuronide; 4-Hydroxymethamphetamine; 4-Hydroxymethamphetamine Glucuronide; 4-Hydroxypropanolol; 4-Hydroxypropranolol Glucuronide; 4-Hydroxytriazolam; 4-Hydroxy Triazolam Glucuronide; 4-Hydroxyvoriconazole; 4-Hydroxyvoriconazole Glucuronide; 4-OH-midazolam; 5-Aminosalicylic Acid (Mesalamine); 5-Fluorouracil; 5-Methyltetrahydrofolate; 5-Hydroxy-Sulfapyridine; 5-Hydroxy-Sulfapyridine-O-Glucuronide; 5-hydroxy-fluvastatin; 5-hydroxy-fluvastatin-glucuronide; 6-beta-OH-gliclazide; 6-beta-OH-gliclazide-glucuronide; 6-hydroxy-fluvastatin; 6-hydroxy-fluvastatin-glucuronide; 7-Aminoclonazepam; 7-beta-OH-gliclazide; 7-beta-OH-gliclazide-glucuronide; 7-Dehydrochenodeoxycholate; 3alpha,12alpha-Dihydroxy-7-oxo-5beta-cholanate; 7-hydroxy-Efavirenz; 7-hydroxy-Efavirenz Glucuronide; 8,14-Dihydroxyefavirenz; 8,14-Dihydroxyefavirenz Glucuronide; 8-hydroxy-Efavirenz; 8-hydroxy-Efavirenz Glucuronide; chenodeoxycholate; L-cysteate(1-); N-Hydroxylated Phenacetin; N-Hydroxylated Phenacetin Glucuronide; R-6-Hydroxywarfarin; R-6-Hydroxywarfarin Glucuronate; R-7-Hydroxywarfarin; R-7-Hydroxy Warfarin Glucuronate; R-8-Hydroxywarfarin; R-8-Hydroxywarfarin Glucuronate; S-4-Hydroxywarfarin; S-4-Hydroxywarfarin Glucuronate; S-6-Hydroxywarfarin; S-6-Hydroxywarfarin Glucuronate; Acetate; N-Acetyl-5-Aminosalicylic Acid; Acetyl 4-Aminobenzoylglycine; Acetyl 4-Aminobenzoylglycine Glucuronide; Acetoacetate; Acetaldehyde; N-acetyl-D-glucosamine; N-Acetylisoniazid; acetaminophen/ paracetamol; Acetaminophen Glucuronide; Acetaminophen glucuronide; Adenosine; Adenosylcobalamin; 2-Oxoglutarate; D-alanine; L-alanine; L-alanyl-L-aspartate; L-alanyl-L-glutamine; L-alanyl-L-glutamate; L-alanylglycine; L-alanyl-L-histidine; L-alanyl-L-leucine; L-alanyl-L-threonine; Allantoin; 4-Hydroxyalprazolam; 4-Hydroxyalprazolam Glucuronide; Alpha-Hydroxyalprazolam; Alpha-Hydroxyalprazolam Glucuronide; Desmethylalfentanil (AM14); Desmethylalfentanil Glucuronide (AM14 Glucuronide); AM1c (cyclosporine); AM1c-glucuronide (cyclosporine); N-(4-Hydroxyphenyl)Propanamide (AM5); N-(4-Hydroxyphenyl)Propanamide Glucuronide (AM5 Glucuronide); Desmethylnoralfentanil (AM6); Desmethylnoralfentanil Glucuronide (AM6 Glucuronide); Amiodarone; Carboxylamiodarone (M12); Carboxylamiodarone Glucuronide (M19); Amiodarone Glucuronide (M16); 4-Aminobenzoylglycine; 4-Aminobenzoylglycine Glucuronide; Oxidation Product Of M3 M6; Amantadine M6 Glucuronide; 7-Amino Nitrozepam; L-arabinose; Arbutin; L-arginine; L-asparagine; arsenite; arsenate; L-aspartate; atorvastatin-acid; atorvastatin-acyl-glucuronide / G2; atorvastatin-ether-glucuronide -G1; atorvastatin-lactone; atorvastatin-lactone-ether-glucuronide / G3; (Bis-(P-Hydroxyphenyl)-Pyridyl-2-Methane; Bis-(P-Hydroxy-Phenyl)-Pyridyl-2-Methane Glucuronide; BILR 355; BILR M10.
Boundary reactions, extracellular space, both ways: BILR M12; BILR M14; BILR M15; BILR M16; BILR M7; Bosentan; Bosentan Glucuronide; Biotin; Butyrate; butanesulfonate; benzoate; Benzoic Acid Glucuronide; Benzamide; calcium(2+); S-carboxy ibuprofen; S-carboxy ibuprofen glucuronide; Cob(I)alamin; Cob(II)alamin; Carbamazepine; Carbamazepine Glucuronide; Cadmium; CD6168; CD6168 Glucuronide; cellobiose; L-cysteinylglycine; Chloramphenicol; Chloramphenicol 3-Glucuronide; Choline; Cholate; Citrate; Chloride; Celecoxib; Carboxycelecoxib; Carboxycelecoxib Glucuronide; Celecoxib Glucuronide; Clopidogrel Carboxylic Acid; Clopidogrel Acyl-Beta-D-Glucuronide; Carbon dioxide; Co2+; L-Carnitine; cerivastatin-M1; cerivastatin-M23; cytosine; crotonobetaine; Cu2+; cerivastatin-M1-glucuronide; cerivastatin-M23-glucuronide; Cyanate; Cytidine; Clonazepam; Deaminated Amiodarone (M5); Deaminated Amiodarone Glucuronide (M14); 2-deoxyadenosine; Diclofenac; Diclofenac Acyl Glucuronide; Deoxycytidine; Di-N-Desethylamiodarone (DDEA); Di-N-Desethylamiodarone Glucuronide Conjugate (DDEA_Glc); Desmethylastemizole; Desmethylastemozole Glucuronide; Gemcitabine; 2,2-Difluorodeoxyuridine; Deoxyguanosine; 2,3-dihydroxicinnamic acid; 3-(2,3-Dihydroxyphenyl)propanoate; Digoxin; Digoxin 16-Glucuronide; Deoxyinosine; Deleobuvir; Deleobuvir Glucuronide; Dimethylamine; Dimethyl sulfide; Dimethyl sulfoxide; 5-O-Desmethyl Donepezil; 6-O-Desmethyldonepezil; Donepezil Metabolite M11; Donepezil Metabolite M12; Donepezil Metabolite M13; Donepezil Metabolite M14; Donepezil Metabolite M9; Etravarine Dihydroxylated (M4, M5, M6); Etravarine Dihydroxylated Glucuronide; Dihydroxyvoriconazole; Dihydroxyvoriconazole Glucuronide; Dopamine; 2-deoxy-D-ribose; Deoxyuridine; Dextrorphan; Dextrorphan O-Glucuronide; Efavirenz; Efavirenz Glucuronide; Eltrombopag; Eltrombopag Glucuronide (M2); Eltrombopag M3 (Glucuronide Conjugate); Eltrombopag M4 (Glucuronide Conjugate); Estradiol c; 17beta-estradiol 3-glucosiduronic acid; Estriol c; 16-Glucuronide-estriol; Estrone cytosol; estrone 3-glucosiduronic acid; Ethanolamine; ethanesulfonate; Ethanol; Ezetimibe; Ezetimibe Glucuronide; formaldehyde; 5-Fluorocytosine; Fe2+; Fe3+; Ferrichrome; Folate; Formate; D-Fructose; D-Fructuronate; L-Fucose 1-phosphate; Fumarate; fluvastatin; fluvstatin-glucuronide; des-isopropyl-dihydro-fluvastatin-tetranor; des-isopropyl-dihydro-fluvastatin-tetranor-glucuronide; D-Glucose 6-phosphate; D-Galactose; D-Galactarate; D-Galactonate; galactitol; D-Galacturonate; D-Glucosamine; gamma-butyrobetaine; glucuronide-conjugate of 3-methoxy-acetaminophen; D-glucose; D-gluconate; D-glucarate(2-); D-glucuronate; L-glutamine; Galantamine; Galantamine Glucuronide; L-glutamate; Glycine; Glycyl-L-asparagine; Glycyl-L-aspartate; glycine betaine; Glycerol; Glycerol 3-phosphate; glycolate; Gly-Cys; Glycyl-L-glutamine; Glycyl-L-glutamate; Glycylleucine; Glycyl-L-methionine.
Boundary reactions, extracellular space, both ways: Glycylphenylalanine; Glycylproline; Glycyl-L-tyrosine; Gemfibrozil; Gemfibrozil 1-O-Beta-Glucuronide; Gemfibrozil M1 (4-Ring Hydroxylated Metabolite); Gemfibrozil M2 (Benzyl Alcohol Metabolite); Gemfibrozil M3 (Benzoic Acid Metabolite); M3 Glucuronide; M2 Glucuronide; M1 Glucuronide; Guanosine; glucuronide-thiomethyl-acetaminophen conjugate; proton; Hydrogen; Water; Hexadecanoate (n-C16:0); hexanesulfonate; Hg2+; L-histidine; Hesperetin; Hesperetin 3,7-Diglucuronide; Hesperetin 3-O-Glucuronide (Aglycone Of Hesperidin); Hesperetin 3-O-Sulfate; Hesperetin 3-O-Glucuronide 7-Sulfate; Hesperetin 7-O-Glucuronide (Aglycone Of Hesperidin); Hesperetin 7-O-Sulfate; Hesperetin 7-O-Glucuronide 3-Sulfate; Hypoxanthine; ibuprofen-S; ibuprofen acyl glucuronide; L-Idonate; L-isoleucine; Indomethacin; Indomethacin Glucuronide; indole-3-acetate; Indole; Inosine; Indinavir; Indanyl Glucuronide M1; Isethionic acid; Isoniazid; Isosorbide 5-Mononitrate; Isosorbide 5-Mononitrate 2-Beta-D-Glucuronide; potassium; Ketoprofen (2-(3-Benzoylphenyl)Propionic Acid); Ketoprofen Glucuronide; D-lactate; L-lactate; Lactulose; Lactose; L-leucine; Losartan-E3174/ losartan-M6; Losartan; Losartan-N1-glucuronide; Losartan-M4 (glucuronide derivative); Losartan-N2-glucuronide / Losartan-M7; L-lysine; L-malate; Maltose; Maltohexaose; maltotriose; D-Mannose; D-Mannose 6-phosphate; mannotriose (beta-1,4); Midazolam; Midazolam Glucuronide; Midazolam-Glucuronide; Melibiose; methanol; D-Methionine; L-methionine; L-methionyl-L-alanine; L-methionine-R-sulfoxide; L-Methionine Sulfoxide; magnesium; Misonidazole; Misonidazole Glucuronide; Mn2+; D-Mannitol; 3-(n-Morpholino)Propanesulfonic Acid; Menaquinone 7; Menaquinone 8; Morphine; Morphine 3-Glucuronide; Morphine 6-Glucuronide; methanesulfonate; Metronidazole; Metronidazole Beta-D-Glucuronide; Sodium; Nicotinate; Nicotinamide; Nitrosochloramphenicol; Ammonium; NMN; Nitrite; Nitrate; Nisoldipine (M5); Nisoldipine (M5) Glucuronide; Norverapamil; Norverapamil Glucuronide; Nitrazepam, Benzalin, Neozepam; O2; octadecanoate (n-C18:0); O-Desmethylepigalantamine; O-Desmethylepigalantamine Glucuronide; O-Desmethylgalantamine; O-Desmethylgalantamine Glucuronide; Etravarine Monohydroxylated (M1, M2, M3); Etravarine Monohydroxylated Glucuronide (M7); P-Hydroxyphenobarbital; Phenobarbital O-Glucuronide; Ornithine; phenylacetate; Lead; p-Cresol; L-phenylalanine; Protoheme; p-hydroxyphenylpropionic acid; 3-(3-Hydroxyphenyl)Propionate Glucuronide; Phenacetin Glucuronide; hydrogenphosphate; Pimelate; (R)-Pantothenate; Propionate; Diphosphate; Phenylpropanoate; L-proline; Probenecid; Probenecid Acyl Beta-D-Glucuronide; Prontosil; Prontosil Glucuronide; Propranolol; Propranolol Glucuronide; Paroxetine Mi; Paroxetine Mii; Paroxetine Mii Glucuronide; Paroxetine Mi Glucuronide; Putrescine; pitavastatin; pitavastatin-glucuronide; pravastatin; pravastatin glucuronide; Pyridoxamine; Pyridoxal; Pyridoxine; Ubiquinone-8; R406; Lactam N-Glucuronide Of R406; R529.
Boundary reactions, extracellular space, both ways: Glucuronide R529; R788 (Fostamatinib); Regorafenib; regorafenib-N-ß-glucuronide; Repaglinide; Repaglinide Acyl-Beta-D-Glucuronide; D-ribose; Riboflavin; L-Rhamnose; SKF 104557 (N-Despropyl Ropinirole); SKF 104557 Carbamyl Glucuronide; SKF 96990; SKF 96990 Glucuronide; Hydroxy Ropinirole; SKF 89124 Glucuronide; rosuvastatin; rosuvastatin-glucuronide; Salicin; Sb-611855 (Intermediate Of M3); Sb_Y (Intermediate Of M4); D-glucitol; SCH 488128; SCH 57871; SCH 57871 Glucuronide; selenate; selenite; D-serine; L-serine; Nw 1689 (N-Dealkylated Safinamide); Nw 1689 Acyl Glucuronide; Sulfathiazole; Sulfathiazole Glucuronide; Siroheme; simvastatin-acyl-glucuronide; 2-Sulfamoylacetylphenol; 2-Sulfamoylacetylphenol Glucuronide; simvastatin dihydroxy acid form; SN-38; SN38 glucuronide; sulfate; Spermidine; Sulfinpyrazone; Sulfinpyrazone Glucuronide; Sulfinpyrazone Sulfone; Sulfinpyrazone Sulfone Glucuronide; Sitagliptin; Sitagliptin M3 (Ether Glucuronide Conjugate Of A Hydroxylated Derivative); Sitagliptin M4 (N-Carbomyl Glucuronide Conjugate); Succinate; Sucrose; sulfoacetate; D-Tagaturonate; N-(2-Methyl-3-Chlorophenyl)-Anthranilic Acid; Taurine; Troglitazone; Troglitazone Glucuronide; 5,6,7,8-Tetrahydrofolate; Thiamin; L-threonine; thiomethyl-sulphoxide-conjugate-acetaminophen; Thymidine; Tolfenamic Acid; Tolfenamic Acid 1A; Tolfenamic Acid 1B; Tolfenamic Acid 1X; Tolfenamic Acid 2; Tolfenamic Acid 2A; Tolfenamic Acid 3; Tolfenamic Acid 4; N-(2-Hydroxymethyl-3-Chlorophenyl)-Anthranilic Acid; N-(2-Hydroxymethyl-3-Chloro-4-Hydroxyphenyl)-Anthranilic Acid; N-(2-Formyl-3-Chlorophenyl) Anthranilic Acid; N-(2-Methyl-3- Chloro-4-Hydroxyphenyl)-Anthranilic Acid; Tolfenamic Acid M4A; N-(2-Methyl-3-Chloro-5-Hydroxyphenyl)-Anthranilic Acid; Tolfenamic Acid M5A; Tolfenamic Acid M5B; N-(2-Carboxy-3-Chlorophenyl)-Anthranilic Acid; N-(2-Methyl-3-Chloro-4-Metoxyphenyl)-Anthranilic Acid; Telmisartan; Telmisartan Glucuronide; trimethylamine; thiomethyl-conjugate-acetaminophen; Trimethylamine N-oxide; Tolcapone; Tolcapone N-Acetyl Amino Metabolite; Tolcapone N-Acetyl Amino Glucuronide; Tolcapone Amine Derivative; Tolcapone Amine Glucuronide; Tolcapone 3-Beta-D-Glucuronide; Tempol 1-O-Glucuronide And 4-O-Glucoside; Tempol 4-O-Glucoside; Tempol 4-O-Glucuronide; Tempol Hydroxylamine; Trehalose; L-tryptophan; thiomethyl-sulphoxide-acetaminophen-glucuronide; thiosulfate(2-); tetradecanoate (n-C14:0); L-tyrosine; uracil; Uridine; L-valine; Xanthine; aldehydo-D-xylose; Zinc.

Genes: KES_RS0119400, KES_RS0119165, KES_RS0104635, KES_RS0106175, KES_RS0114685, KES_RS0105145, KES_RS0123205, KES_RS0110070, KES_RS0111240, KES_RS0114690, KES_RS0119220, KES_RS0108675, KES_RS0101390, KES_RS0100210, KES_RS0114675, KES_RS0120120, KES_RS0114910, KES_RS0124860, KES_RS0103125, KES_RS0113820, KES_RS0103135, KES_RS0113745, KES_RS0103900, KES_RS0115410, KES_RS0101755, KES_RS0103950, KES_RS0120170, KES_RS0100515, KES_RS0117030, KES_RS0104630, KES_RS0110445, KES_RS0112430, KES_RS0113730, KES_RS0113810, KES_RS0103115, KES_RS0113770, KES_RS0122435, KES_RS0101545, KES_RS0105125, KES_RS0109795, KES_RS0103110, KES_RS0105600, KES_RS0113405, KES_RS0113755, KES_RS0114335, KES_RS0113750, KES_RS0113735, KES_RS0122425, KES_RS0113865, KES_RS0113780, KES_RS0115205, KES_RS0113790, KES_RS0125415, KES_RS0113700, KES_RS0107090, KES_RS0113410, KES_RS0123215, KES_RS0107100, KES_RS0113760, KES_RS0115405, KES_RS0109175, KES_RS0113695, KES_RS0105220, KES_RS0113725, KES_RS0122420, KES_RS0125410, KES_RS0113720, KES_RS0122140, KES_RS0113740, KES_RS0114340, KES_RS0113830, KES_RS0114695, KES_RS0113715, KES_RS0108635, KES_RS0113705, KES_RS0102725, KES_RS0103120, KES_RS0113815, KES_RS0113415, KES_RS0115210, KES_RS0100510, KES_RS0113805, KES_RS0113795, KES_RS0113710, KES_RS0123990, KES_RS0109985, KES_RS0113775, KES_RS0113765, KES_RS0119395, KES_RS0123975, KES_RS0115510, KES_RS0113785, KES_RS0101540, KES_RS0109445, KES_RS0113400, KES_RS0113825, KES_RS0119405, KES_RS0119350, KES_RS0113395, KES_RS0123985, KES_RS0114700, KES_RS0104285, KES_RS0115490